One subsystem of AGORA2 Enterococcus faecalis SF370, a genome-scale metabolic model of Enterococcus faecalis SF370, version 2.01: 4 reactions and 4 genes.

1. Acetoacetyl Coenzyme A:Acetate Coa-Transferase, EC 6.2.1.16
   Acetoacetate + ATP + CoA -> Acetoacetyl-CoA + AMP + Diphosphate  (cytosol)
   Genes: UM3_RS06505 and unknown gene

2. 2-Oxobutanoate formate lyase, EC 2.3.1.54
   2-Oxobutanoate + CoA -> Formate + Propanoyl-CoA  (cytosol)
   Genes: UM3_RS12260

3. Phosphate acetyltransferase, EC 2.3.1.8
   phosphate + Propanoyl-CoA -> CoA + Propanoyl phosphate  (cytosol)
   Genes: UM3_RS08935

4. Propionate kinase, EC 2.7.2.1
   ADP + Propanoyl phosphate <-> ATP + Propionate  (cytosol)
   Genes: UM3_RS13990

Genes: UM3_RS06505, UM3_RS12260, UM3_RS13990, UM3_RS08935

Subsystem: Propanoate metabolism